RNA polymerase - Borreliella burgdorferi B31
KEGG pathway bbu03020
Organism: Borreliella burgdorferi B31 (Prokaryotes > Bacteria > Spirochaetota > Borreliella)
Derived from the reference map by orthology, which does not show that the pathway is active here.
Class: Genetic Information Processing > Transcription

Genes:
* rpoC (BB_0388): DNA-directed RNA polymerase, beta' subunit [K03046; EC 2.7.7.6]
* rpoA (BB_0502): DNA-directed RNA polymerase, alpha subunit [K03040; EC 2.7.7.6]
